L-cysteine biosynthesis I in an organism or community that the file does not name
Subsystem of filtered-Reactions.tbl (DriesClose/Validation-PaRMMoSaHN), a genome-scale metabolic model of an organism or community that the file does not name. It holds 5 reactions and 3 genes.

1. O3-acetyl-L-serine:hydrogen-sulfide 2-amino-2-carboxyethyltransferase, EC 2.5.1.47
   H2S + O-Acetyl-L-serine → Acetate + L-Cysteine  (cytosol)
   Genes: NOEMGP_05160 or NOEMGP_13155
   KEGG R00897; MetaNetX MNXR97007

2. O3-Acetyl-L-serine acetate-lyase (adding hydrogen sulfide), EC 2.5.1.47
   O-Acetyl-L-serine + H2S2O3 ⇌ H+ + Acetate + S-sulfocysteine  (cytosol)
   Genes: NOEMGP_05160 or NOEMGP_13155
   KEGG R03132; MetaNetX MNXR95415

3. cysteine synthase (Selenide), EC 2.5.1.47
   O-Acetyl-L-serine + Selenide ⇌ H+ + Acetate + L-Selenocysteine  (cytosol)
   Genes: NOEMGP_05160 or NOEMGP_13155
   KEGG R03601; MetaNetX MNXR95414

4. O3-Acetyl-L-serine acetate-lyase (adding hydrogen sulfide), EC 2.5.1.47
   O-Acetyl-L-serine + Selenide → H+ + Acetate + Selenocysteine  (cytosol)
   Genes: NOEMGP_05160 or NOEMGP_13155
   KEGG R03601; MetaNetX MNXR95414

5. O3-acetyl-L-serine:thiosulfate 2-amino-2-carboxyethyltransferase (reducing, L-cysteine-forming), EC 2.5.1.49
   O-Acetyl-L-serine + H2S2O3 + trdrd → H+ + Acetate + L-Cysteine + Sulfite + trdox  (cytosol)
   Genes: NOEMGP_01710 or NOEMGP_05160 or NOEMGP_13155
   KEGG R04859; MetaNetX MNXR95636

Genes: NOEMGP_05160, NOEMGP_13155, NOEMGP_01710